Pathway: Nitrogen cycle - Acinetobacter sp. LF10
KEGG pathway aclf01310
Organism: Acinetobacter sp. LF10 (Prokaryotes > Bacteria > other Gammaproteobacteria > Acinetobacter)
Derived from the reference map by orthology, which does not show that the pathway is active here.
Only part of this genome's gene assignments is listed here.
Class: Pathway map

## Reactions
  Nitrite => Ammonia. Ammonia + 3 NAD+ + 2 H2O <=> Nitrite + 3 NADH + 3 H+ (R00787, EC 1.7.1.4). Catalysed by nitrite reductase [NAD(P)H] large subunit: nirD (ACN19N_08635).
